One subsystem of AGORA2 Escherichia coli UTI89 UPEC, a genome-scale metabolic model of Escherichia coli UTI89 UPEC, version 2.01: 11 reactions and 13 genes.

- D-Glutamate ⇌ L-glutamate in the cytosol. glutamate racemase (EC 5.1.1.3), encoded by 364106.8.4450.peg.
- 4-Aminobutanoate + 2-Oxoglutarate ⇌ L-glutamate + Succinic semialdehyde in the cytosol. 4-aminobutyrate transaminase (EC 2.6.1.19), encoded by 364106.8.peg.3004.
- 2-Oxoglutarate + L-alanine ⇌ L-glutamate + Pyruvate in the cytosol. L-Alanine Transaminase (EC 2.6.1.2), encoded by 364106.8.2599.peg.
- ATP + L-glutamate + Ammonium → ADP + L-glutamine + H+ + phosphate in the cytosol. Glutamine Synthetase (EC 6.3.1.2), encoded by 364106.8.4343_18.peg.
- L-glutamine + H2O → L-glutamate + Ammonium in the cytosol. glutaminase (EC 1.4.1.13, 1.4.7.1, 3.5.1.2, 3.5.1.38, 4.3.3.6, 6.3.4.2, 6.3.5.2, 6.3.5.4, 6.3.5.5), encoded by 364106.8.1787.peg or 364106.8.621.peg.
- L-glutamate + H+ → 4-Aminobutanoate + CO2 in the cytosol. Glutamate Decarboxylase (EC 4.1.1.15), encoded by 364106.8.peg.1751 or 364106.8.peg.3962.
- 2 L-glutamate + NADP+ ⇌ 2-Oxoglutarate + L-glutamine + H+ + NADPH in the cytosol. L-Glutamate:NADP+ oxidoreductase (transaminating) (EC 1.4.1.13), encoded by 364106.8.peg.3605 and 364106.8.peg.3606.
- 2-Oxoglutarate + L-glutamine + H+ + NADH → 2 L-glutamate + NAD+ in the cytosol. glutamate synthase (NADH2) (EC 1.4.1.13), encoded by 364106.8.3605_1.peg or 364106.8.3606_2.peg.
- 2-Oxoglutarate + L-glutamine + H+ + NADPH → 2 L-glutamate + NADP+ in the cytosol. glutamate synthase (NADPH) (EC 1.4.1.13), encoded by 364106.8.peg.3605 and 364106.8.peg.3606.
- 1-Pyrroline-5-carboxylate + 2 H2O + NAD+ → L-glutamate + H+ + NADH in the cytosol. 1-pyrroline-5-carboxylate dehydrogenase (EC 1.5.1.12), encoded by 364106.8.peg.1151.
- L-Glutamate 5-semialdehyde + H2O + NAD+ → L-glutamate + 2 H+ + NADH in the cytosol. 1-pyrroline-5-carboxylate dehydrogenase (EC 1.5.1.12), encoded by 364106.8.peg.1151.

Subsystem: Glutamate metabolism